GCA_900475675.1 (dienerlab/2026_strain_course): anteiso-branched-chain fatty acid biosynthesis
Organism: an organism or community that the file does not name
90 reactions and 14 genes.

1. L-Leucine:2-oxoglutarate aminotransferase (rxn00806_c0), EC 2.6.1.42
   2-Oxoglutarate + L-Leucine <-> L-Glutamate + 4MOP  (cytosol)
   Genes: LS483403_1_696

2. L-Valine:2-oxoglutarate aminotransferase (rxn00903_c0), EC 2.6.1.42
   2-Oxoglutarate + L-Valine <-> L-Glutamate + 3-Methyl-2-oxobutanoate  (cytosol)
   Genes: LS483403_1_696

3. L-Isoleucine:2-oxoglutarate aminotransferase (rxn01575_c0), EC 2.6.1.42
   2-Oxoglutarate + L-Isoleucine <-> L-Glutamate + 3MOP  (cytosol)
   Genes: LS483403_1_696

4. (S)-3-methyl-2-oxopentanoate:NAD+ 2-oxidoreductase (CoA-methylbutanoylating) (rxn02269_c0), EC 1.2.1.25
   NAD + CoA + 3MOP -> CO2 + NADH + 2-Methylbutyryl-CoA  (cytosol)
   Genes: LS483403_1_757

5. 3-methyl-2-oxobutanoate:NAD+ oxidoreductase (CoA-mehtylpropanoylating) (rxn00899_c0), EC 1.2.1.25
   NAD + CoA + 3-Methyl-2-oxobutanoate -> CO2 + NADH + Isobutyryl-CoA  (cytosol)
   Genes: LS483403_1_757

6. 4-methyl-2-oxopentanoate:NAD+ oxidoreductase (CoA-mehtylpropanoylating) (rxn01207_c0), EC 1.2.1.25
   NAD + CoA + 4MOP -> CO2 + NADH + Isovaleryl-CoA  (cytosol)
   Genes: LS483403_1_757

7. Dodecanoyl-[acyl-carrier protein]:malonyl-CoA C-acyltransferase(decarboxylating, oxoacyl- and enoyl-reducing) (rxn05324_c0), EC 1.3.1.9
   H+ + NADH + (2E)-Dodecenoyl-[acp] -> NAD + Dodecanoyl-ACP  (cytosol)
   Genes: LS483403_1_1127 or LS483403_1_1582 or LS483403_1_284

8. dodecanoyl-[acyl-carrier-protein]:malonyl-[acyl-carrier-protein] C-acyltransferase (decarboxylating) (rxn05345_c0), EC 2.3.1.180
   H+ + Dodecanoyl-ACP + Malonyl-acyl-carrierprotein- -> CO2 + 3-oxotetradecanoyl-acp + ACP  (cytosol)
   Genes: LS483403_1_1127 or LS483403_1_1300 or LS483403_1_1582 or LS483403_1_282 or LS483403_1_286 or LS483403_1_287

9. (3R)-3-Hydroxytetradecanoyl-[acyl-carrier-protein]:NADP+ oxidoreductase (rxn05342_c0), EC 2.3.1.85, 2.3.1.86
   NADP + HMA <-> H+ + NADPH + 3-oxotetradecanoyl-acp  (cytosol)
   Genes: LS483403_1_1127 or LS483403_1_1582 or LS483403_1_286

10. Dodecanoyl-[acyl-carrier-protein] hydrolase (rxn06556_c0), EC 3.1.2.21
   H2O + Dodecanoyl-ACP -> H+ + ACP + ddca  (cytosol)
   Genes: LS483403_1_1110 or LS483403_1_1127 or LS483403_1_1624 or LS483403_1_324 or LS483403_1_487

11. (3R)-3-Hydroxybutanoyl-[acyl-carrier-protein] hydro-lyase (rxn05329_c0), EC 4.2.1.59
   (R)-3-Hydroxybutanoyl-[acyl-carrier protein] -> H2O + But-2-enoyl-[acyl-carrier protein]  (cytosol)
   Genes: LS483403_1_289

12. Butyryl-[acyl-carrier protein]:malonyl-CoA C-acyltransferase(decarboxylating, oxoacyl- and enoyl-reducing) (rxn05322_c0), EC 1.3.1.9
   H+ + NADH + But-2-enoyl-[acyl-carrier protein] -> NAD + Butyryl-ACP  (cytosol)
   Genes: LS483403_1_1127 or LS483403_1_1582 or LS483403_1_284

13. butyryl-[acyl-carrier protein]:malonyl-[acyl-carrier-protein] C-acyltransferase (decarboxylating) (rxn05346_c0), EC 2.3.1.180
   H+ + Butyryl-ACP + Malonyl-acyl-carrierprotein- -> CO2 + 3-Oxohexanoyl-[acp] + ACP  (cytosol)
   Genes: LS483403_1_1127 or LS483403_1_1300 or LS483403_1_1582 or LS483403_1_282 or LS483403_1_286 or LS483403_1_287

14. (3R)-3-Hydroxyhexanoyl-[acyl-carrier-protein]:NADP+ oxidoreductase (rxn05337_c0), EC 2.3.1.85, 2.3.1.86
   NADP + D-3-Hydroxyhexanoyl-[acp] <-> H+ + NADPH + 3-Oxohexanoyl-[acp]  (cytosol)
   Genes: LS483403_1_1127 or LS483403_1_1582 or LS483403_1_286

15. Butyryl-[acyl-carrier protein]:malonyl-CoA C-acyltransferase(decarboxylating, oxoacyl- and enoyl-reducing and thioester-hydrolysing) (rxn05353_c0), EC 1.3.1.10, 1.3.1.104, 1.3.1.39
   H+ + NADPH + But-2-enoyl-[acyl-carrier protein] -> NADP + Butyryl-ACP  (cytosol)
   Genes: LS483403_1_284

16. 3-hydroxyacyl-[acyl-carrier-protein] dehydratase (n-C4:0) (rxn07981_c0), EC 4.2.1.59
   (R)-3-Hydroxyacyl-[acyl-carrier protein] <-> H2O + But-2-enoyl-[acyl-carrier protein]  (cytosol)
   Genes: LS483403_1_289

17. (3R)-3-Hydroxybutanoyl-[acyl-carrier-protein] hydro-lyase (rxn05330_c0), EC 2.3.1.85, 2.3.1.86
   D-3-Hydroxyhexanoyl-[acp] <-> H2O + (2E)-Hexenoyl-[acp]  (cytosol)
   Genes: LS483403_1_1127 or LS483403_1_1300 or LS483403_1_1582 or LS483403_1_286 or LS483403_1_289

18. Hexanoyl-[acyl-carrier protein]:malonyl-CoA C-acyltransferase(decarboxylating, oxoacyl- and enoyl-reducing) (rxn05326_c0), EC 1.3.1.9
   H+ + NADH + (2E)-Hexenoyl-[acp] -> NAD + Hexanoyl-ACP  (cytosol)
   Genes: LS483403_1_1127 or LS483403_1_1582 or LS483403_1_284

19. hexanoyl-[acyl-carrier protein]:malonyl-[acyl-carrier-protein] C-acyltransferase (decarboxylating) (rxn05350_c0), EC 2.3.1.180
   H+ + Hexanoyl-ACP + Malonyl-acyl-carrierprotein- -> CO2 + 3-oxooctanoyl-acp + ACP  (cytosol)
   Genes: LS483403_1_1127 or LS483403_1_1300 or LS483403_1_1582 or LS483403_1_282 or LS483403_1_286 or LS483403_1_287

20. (3R)-3-Hydroxyoctanoyl-[acyl-carrier-protein]:NADP+ oxidoreductase (rxn05341_c0), EC 2.3.1.85, 2.3.1.86
   NADP + (R)-3-Hydroxyoctanoyl-[acyl-carrier protein] <-> H+ + NADPH + 3-oxooctanoyl-acp  (cytosol)
   Genes: LS483403_1_1127 or LS483403_1_1582 or LS483403_1_286

21. Hexanoyl-[acyl-carrier protein]:oxoacyl- and enoyl-reducing and thioester-hydrolysing) (rxn05357_c0), EC 2.3.1.85, 2.3.1.86
   H+ + NADPH + (2E)-Hexenoyl-[acp] -> NADP + Hexanoyl-ACP  (cytosol)
   Genes: LS483403_1_1127 or LS483403_1_1300 or LS483403_1_1582 or LS483403_1_284

22. (3R)-3-Hydroxypalmitoyl-[acyl-carrier-protein] hydro-lyase (rxn05332_c0), EC 2.3.1.85, 2.3.1.86
   R-3-hydroxypalmitoyl-acyl-carrierprotein- <-> H2O + (2E)-Hexadecenoyl-[acp]  (cytosol)
   Genes: LS483403_1_1127 or LS483403_1_1300 or LS483403_1_1582 or LS483403_1_286 or LS483403_1_289

23. Hexadecanoyl-[acyl-carrier protein]:malonyl-CoA C-acyltransferase(decarboxylating, oxoacyl- and enoyl-reducing) (rxn05328_c0), EC 1.3.1.9
   H+ + NADH + (2E)-Hexadecenoyl-[acp] -> NAD + hexadecanoyl-acp  (cytosol)
   Genes: LS483403_1_1127 or LS483403_1_1582 or LS483403_1_284

24. Hexadecanoyl-[acyl-carrier protein:malonyl-CoA C-acyltransferase(decarboxylating, oxoacyl- and enoyl-reducing and thioester-hydrolysing) (rxn05354_c0), EC 2.3.1.85, 2.3.1.86
   H+ + NADPH + (2E)-Hexadecenoyl-[acp] -> NADP + hexadecanoyl-acp  (cytosol)
   Genes: LS483403_1_1127 or LS483403_1_1300 or LS483403_1_1582 or LS483403_1_284

25. trans hexadecenoyl-[acp] reductase (rxn08392_c0), EC 1.3.1.9
   H+ + NADH + (2E)-Hexadecenoyl-[acp] -> NAD + Palmitoyl-ACP  (cytosol)
   Genes: LS483403_1_284

26. trans hexadecenoyl-[acp] reductase (NADPH, B-specific) (rxn08393_c0), EC 1.3.1.10, 1.3.1.104, 1.3.1.39
   H+ + NADPH + (2E)-Hexadecenoyl-[acp] <-> NADP + Palmitoyl-ACP  (cytosol)
   Genes: LS483403_1_284

27. (3R)-3-Hydroxybutanoyl-[acyl-carrier-protein] hydro-lyase (rxn05334_c0), EC 2.3.1.85, 2.3.1.86
   (R)-3-Hydroxyoctanoyl-[acyl-carrier protein] -> H2O + (2E)-Octenoyl-[acp]  (cytosol)
   Genes: LS483403_1_1127 or LS483403_1_1300 or LS483403_1_1582 or LS483403_1_286 or LS483403_1_289

28. Octanoyl-[acyl-carrier protein]:malonyl-CoA C-acyltransferase(decarboxylating, oxoacyl- and enoyl-reducing) (rxn05325_c0), EC 1.3.1.9
   H+ + NADH + (2E)-Octenoyl-[acp] -> NAD + Octanoyl-ACP  (cytosol)
   Genes: LS483403_1_1127 or LS483403_1_1582 or LS483403_1_284

29. Octanoyl-[acyl-carrier protein]:malonyl-[acyl-carrier-protein] C-acyltransferase (decarboxylating) (rxn05343_c0), EC 2.3.1.180
   H+ + Octanoyl-ACP + Malonyl-acyl-carrierprotein- -> CO2 + 3-oxodecanoyl-acp + ACP  (cytosol)
   Genes: LS483403_1_1127 or LS483403_1_1300 or LS483403_1_1582 or LS483403_1_282 or LS483403_1_286 or LS483403_1_287

30. (3R)-3-Hydroxydecanoyl-[acyl-carrier-protein]:NADP+ oxidoreductase (rxn05338_c0), EC 2.3.1.85, 2.3.1.86
   H+ + NADPH + 3-oxodecanoyl-acp -> NADP + (R)-3-Hydroxydecanoyl-[acyl-carrier protein]  (cytosol)
   Genes: LS483403_1_1127 or LS483403_1_1582 or LS483403_1_286

31. (3R)-3-Hydroxybutanoyl-[acyl-carrier-protein] hydro-lyase (rxn05333_c0), EC 2.3.1.85, 2.3.1.86
   (R)-3-Hydroxydecanoyl-[acyl-carrier protein] <-> H2O + (2E)-Decenoyl-[acp]  (cytosol)
   Genes: LS483403_1_1127 or LS483403_1_1300 or LS483403_1_1582 or LS483403_1_286 or LS483403_1_289

32. Decanoyl-[acyl-carrier protein]:malonyl-CoA C-acyltransferase(decarboxylating, oxoacyl- and enoyl-reducing) (rxn05327_c0), EC 1.3.1.9
   H+ + NADH + (2E)-Decenoyl-[acp] -> NAD + Decanoyl-ACP  (cytosol)
   Genes: LS483403_1_1127 or LS483403_1_1582 or LS483403_1_284

33. Decanoyl-[acyl-carrier protein]:malonyl-[acyl-carrier-protein] C-acyltransferase (decarboxylating) (rxn05348_c0), EC 2.3.1.180
   H+ + Decanoyl-ACP + Malonyl-acyl-carrierprotein- -> CO2 + 3-oxododecanoyl-acp + ACP  (cytosol)
   Genes: LS483403_1_1127 or LS483403_1_1300 or LS483403_1_1582 or LS483403_1_282 or LS483403_1_286 or LS483403_1_287

34. (3R)-3-Hydroxydodecanoyl-[acyl-carrier-protein]:NADP+ oxidoreductase (rxn05340_c0), EC 2.3.1.85, 2.3.1.86
   NADP + D-3-Hydroxydodecanoyl-[acp] <-> H+ + NADPH + 3-oxododecanoyl-acp  (cytosol)
   Genes: LS483403_1_1127 or LS483403_1_1582 or LS483403_1_286

35. fatty-acyl-ACP hydrolase (rxn08433_c0), EC 3.1.2.14
   H2O + Decanoyl-ACP -> H+ + ACP + Decanoate  (cytosol)

36. Decanoyl-[acyl-carrier protein]:malonyl-CoA C-acyltransferase(decarboxylating, oxoacyl- and enoyl-reducing and thioester-hydrolysing) (rxn05356_c0), EC 2.3.1.85, 2.3.1.86
   H+ + NADPH + (2E)-Decenoyl-[acp] -> NADP + Decanoyl-ACP  (cytosol)
   Genes: LS483403_1_1127 or LS483403_1_1300 or LS483403_1_1582 or LS483403_1_284

37. fatty-acyl-ACP hydrolase (rxn08438_c0), EC 3.1.2.14
   H2O + Octanoyl-ACP -> H+ + ACP + octanoate  (cytosol)

38. Octanoyl-[acyl-carrier protein]:malonyl-CoA C-acyltransferase(decarboxylating, oxoacyl- and enoyl-reducing and thioester-hydrolysing) (rxn05352_c0), EC 2.3.1.85, 2.3.1.86
   H+ + NADPH + (2E)-Octenoyl-[acp] -> NADP + Octanoyl-ACP  (cytosol)
   Genes: LS483403_1_1127 or LS483403_1_1300 or LS483403_1_1582 or LS483403_1_284

39. (3R)-3-Hydroxypalmitoyl-[acyl-carrier-protein] hydro-lyase (rxn05335_c0), EC 2.3.1.85, 2.3.1.86
   HMA <-> H2O + (2E)-Tetradecenoyl-[acp]  (cytosol)
   Genes: LS483403_1_1127 or LS483403_1_1300 or LS483403_1_1582 or LS483403_1_286 or LS483403_1_289

40. Tetradecanoyl-[acyl-carrier protein]:malonyl-CoA C-acyltransferase(decarboxylating, oxoacyl- and enoyl-reducing) (rxn05323_c0), EC 1.3.1.9
   H+ + NADH + (2E)-Tetradecenoyl-[acp] -> NAD + Myristoyl-ACP  (cytosol)
   Genes: LS483403_1_1127 or LS483403_1_1582 or LS483403_1_284

41. Tetradecanoyl-[acyl-carrier protein]:malonyl-[acyl-carrier-protein] C-acyltransferase (decarboxylating) (rxn05344_c0), EC 2.3.1.180
   H+ + Myristoyl-ACP + Malonyl-acyl-carrierprotein- -> CO2 + 3-oxohexadecanoyl-acp + ACP  (cytosol)
   Genes: LS483403_1_1127 or LS483403_1_1300 or LS483403_1_1582 or LS483403_1_282 or LS483403_1_286 or LS483403_1_287

42. (3R)-3-Hydroxypalmitoyl-[acyl-carrier-protein]:NADP+ oxidoreductase (rxn05336_c0), EC 2.3.1.85, 2.3.1.86
   NADP + R-3-hydroxypalmitoyl-acyl-carrierprotein- <-> H+ + NADPH + 3-oxohexadecanoyl-acp  (cytosol)
   Genes: LS483403_1_1127 or LS483403_1_1582 or LS483403_1_286

43. fatty-acyl-ACP hydrolase (rxn08434_c0), EC 3.1.2.14
   H2O + Myristoyl-ACP -> H+ + ACP + Myristic acid  (cytosol)

44. Tetradecanoyl-[acyl-carrier protein]:malonyl-CoA C-acyltransferase(decarboxylating, oxoacyl- and enoyl-reducing and thioester-hydrolysing) (rxn05351_c0), EC 2.3.1.85, 2.3.1.86
   H+ + NADPH + (2E)-Tetradecenoyl-[acp] -> NADP + Myristoyl-ACP  (cytosol)
   Genes: LS483403_1_1127 or LS483403_1_1300 or LS483403_1_1582 or LS483403_1_284

45. (3R)-3-Hydroxybutanoyl-[acyl-carrier protein]:NADP+ oxidoreductase (rxn05339_c0), EC 2.3.1.85, 2.3.1.86
   NADP + (R)-3-Hydroxybutanoyl-[acyl-carrier protein] <-> H+ + NADPH + Acetoacetyl-ACP  (cytosol)
   Genes: LS483403_1_1127 or LS483403_1_1582 or LS483403_1_286

46. Acyl-[acyl-carrier-protein]:malonyl-[acyl-carrier-protein] C-acyltransferase (decarboxylating) (rxn05347_c0), EC 2.3.1.180
   H+ + Malonyl-acyl-carrierprotein- + Acetyl-ACP -> CO2 + Acetoacetyl-ACP + ACP  (cytosol)
   Genes: LS483403_1_1127 or LS483403_1_1300 or LS483403_1_1582 or LS483403_1_282 or LS483403_1_286 or LS483403_1_287

47. Dodecanoyl-[acyl-carrier protein]: malonyl-CoA C-acyltransferase(decarboxylating, oxoacyl- and enoyl-reducing and thioester-hydrolysing) (rxn05355_c0), EC 2.3.1.85, 2.3.1.86
   H+ + NADPH + (2E)-Dodecenoyl-[acp] -> NADP + Dodecanoyl-ACP  (cytosol)
   Genes: LS483403_1_1127 or LS483403_1_1300 or LS483403_1_1582 or LS483403_1_284

48. 4-methyl-3-oxo-hexanoyl-ACP:NADP+ oxidoreductase (rxn05360_c0), EC 1.1.1.100
   H+ + NADPH + 4-methyl-3-oxo-hexanoyl-ACP <-> NADP + 4-methyl-3-hydroxy-hexanoyl-ACP  (cytosol)

49. 6-methyl-3-oxo-octanoyl-ACP:NADP+ oxidoreductase (rxn05364_c0), EC 1.1.1.100
   H+ + NADPH + 6-methyl-3-oxo-octanoyl-ACP <-> NADP + 6-methyl-3-hydroxy-octanoyl-ACP  (cytosol)

50. 8-methyl-3-oxo-decanoyl-ACP:NADP+ oxidoreductase (rxn05368_c0), EC 1.1.1.100
   H+ + NADPH + 8-methyl-3-oxo-decanoyl-ACP <-> NADP + 8-methyl-3-hydroxy-decanoyl-ACP  (cytosol)

51. 10-methyl-3-oxo-dodecanoyl-ACP:NADP+ oxidoreductase (rxn05372_c0), EC 1.1.1.100
   H+ + NADPH + 10-methyl-3-oxo-dodecanoyl-ACP <-> NADP + 10-methyl-3-hydroxy-dodecanoyl-ACP  (cytosol)

52. 12-methyl-3-oxo-tetra-decanoyl-ACP:NADP+ oxidoreductase (rxn05376_c0), EC 1.1.1.100
   H+ + NADPH + 12-methyl-3-oxo-tetra-decanoyl-ACP <-> NADP + 12-methyl-3-hydroxy-tetra-decanoyl-ACP  (cytosol)

53. 14-methyl-3-oxo-hexa-decanoyl-ACP:NADP+ oxidoreductase (rxn05380_c0), EC 1.1.1.100
   H+ + NADPH + 14-methyl-3-oxo-hexa-decanoyl-ACP <-> NADP + 14-methyl-3-hydroxy-hexa-decanoyl-ACP  (cytosol)

54. 5-methyl-3-oxo-hexanoyl-ACP:NADP+ oxidoreductase (rxn05385_c0), EC 1.1.1.100
   H+ + NADPH + 5-methyl-3-oxo-hexanoyl-ACP <-> NADP + 5-methyl-3-hydroxy-hexanoyl-ACP  (cytosol)

55. 7-methyl-3-oxo-octanoyl-ACP:NADP+ oxidoreductase (rxn05389_c0), EC 1.1.1.100
   H+ + NADPH + 7-methyl-3-oxo-octanoyl-ACP <-> NADP + 7-methyl-3-hydroxy-octanoyl-ACP  (cytosol)

56. 9-methyl-3-oxo-decanoyl-ACP:NADP+ oxidoreductase (rxn05393_c0), EC 1.1.1.100
   H+ + NADPH + 9-methyl-3-oxo-decanoyl-ACP <-> NADP + 9-methyl-3-hydroxy-decanoyl-ACP  (cytosol)

57. 11-methyl-3-oxo-dodecanoyl-ACP:NADP+ oxidoreductase (rxn05397_c0), EC 1.1.1.100
   H+ + NADPH + 11-methyl-3-oxo-dodecanoyl-ACP <-> NADP + 11-methyl-3-hydroxy-dodecanoyl-ACP  (cytosol)

58. 13-methyl-3-oxo-tetra-decanoyl-ACP:NADP+ oxidoreductase (rxn05401_c0), EC 1.1.1.100
   H+ + NADPH + 13-methyl-3-oxo-tetra-decanoyl-ACP <-> NADP + 13-methyl-3-hydroxy-tetra-decanoyl-ACP  (cytosol)

59. 15-methyl-3-oxo-hexa-decanoyl-ACP:NADP+ oxidoreductase (rxn05405_c0), EC 1.1.1.100
   H+ + NADPH + 15-methyl-3-oxo-hexa-decanoyl-ACP <-> NADP + 15-methyl-3-hydroxy-hexa-decanoyl-ACP  (cytosol)

60. 4-methyl-3-oxo-pentanoyl-ACP:NADP+ oxidoreductase (rxn05410_c0), EC 1.1.1.100
   H+ + NADPH + 4-methyl-3-oxo-pentanoyl-ACP <-> NADP + 4-methyl-3-hydroxy-pentanoyl-ACP  (cytosol)

61. 6-methyl-3-oxo-heptanoyl-ACP:NADP+ oxidoreductase (rxn05414_c0), EC 1.1.1.100
   H+ + NADPH + 6-methyl-3-oxo-heptanoyl-ACP <-> NADP + 6-methyl-3-hydroxy-heptanoyl-ACP  (cytosol)

62. 8-methyl-3-oxo-nonanoyl-ACP:NADP+ oxidoreductase (rxn05418_c0), EC 1.1.1.100
   H+ + NADPH + 8-methyl-3-oxo-nonanoyl-ACP <-> NADP + 8-methyl-3-hydroxy-nonanoyl-ACP  (cytosol)

63. 10-methyl-3-oxo-undecanoyl-ACP:NADP+ oxidoreductase (rxn05422_c0), EC 1.1.1.100
   H+ + NADPH + 10-methyl-3-oxo-undecanoyl-ACP <-> NADP + 10-methyl-3-hydroxy-undecanoyl-ACP  (cytosol)

64. 12-methyl-3-oxo-tridecanoyl-ACP:NADP+ oxidoreductase (rxn05426_c0), EC 1.1.1.100
   H+ + NADPH + 12-methyl-3-oxo-tridecanoyl-ACP <-> NADP + 12-methyl-3-hydroxy-tridecanoyl-ACP  (cytosol)

65. 14-methyl-3-oxo-pentadecanoyl-ACP:NADP+ oxidoreductase (rxn05430_c0), EC 1.1.1.100
   H+ + NADPH + 14-methyl-3-oxo-pentadecanoyl-ACP <-> NADP + 14-methyl-3-hydroxy-pentadecanoyl-ACP  (cytosol)

66. 3-Hydroxyoctodecanoyl-ACP:NADP+ oxidoreductase (rxn05461_c0), EC 1.1.1.100
   H+ + NADPH + 3-Oxooctodecanoyl-ACP <-> NADP + 3-Hydroxyoctodecanoyl-ACP  (cytosol)

67. acyl-[acyl-carrier-protein]:NAD+ oxidoreductase (rxn05994_c0), EC 1.3.1.9
   H+ + NADH + trans-2,3-Dehydroacyl-[acyl-carrier protein] -> NAD + Acyl-[acyl-carrier protein]  (cytosol)
   Genes: LS483403_1_284

68. Acyl-[acyl-carrier protein]:NADP+ oxidoreductase (A-specific) (rxn05995_c0), EC 1.3.1.10, 1.3.1.104, 1.3.1.39
   H+ + NADPH + trans-2,3-Dehydroacyl-[acyl-carrier protein] -> NADP + Acyl-[acyl-carrier protein]  (cytosol)
   Genes: LS483403_1_284

69. (3R)-3-Hydroxypalmitoyl-[acyl-carrier protein] hydro-lyase (rxn06698_c0), EC 4.2.1.59
   R-3-hydroxypalmitoyl-acyl-carrierprotein- <-> H2O + 2-Hexadecenoyl-[acyl-carrier protein]  (cytosol)
   Genes: LS483403_1_289

70. rxn07579 (rxn07579_c0), EC 1.3.1.9
   H+ + NADH + (2E)-Octadecenoyl-[acp] -> NAD + Stearoyl-[acyl-carrier protein]  (cytosol)
   Genes: LS483403_1_284

71. RXN-9548 (rxn34724_c0), EC 3.1.2.14
   H2O + Stearoyl-[acyl-carrier protein] -> H+ + ACP + ocdca  (cytosol)

72. 3-oxoacyl-[acyl-carrier-protein] reductase (n-C12:1) (rxn07987_c0), EC 1.1.1.100
   H+ + NADPH + 3-oxo-cis-dodec-5-enoyl-[acyl-carrier protein] <-> NADP + (R)-3-hydroxy-cis-dodec-5-enoyl-[acyl-carrier protein]  (cytosol)

73. 3-hydroxyacyl-[acyl-carrier-protein] dehydratase (n-C12:1) (rxn07976_c0), EC 4.2.1.59
   (R)-3-hydroxy-cis-dodec-5-enoyl-[acyl-carrier protein] -> H2O + trans-3-cis-5-dodecenoyl-[acyl-carrier protein]  (cytosol)
   Genes: LS483403_1_289

74. enoyl-[acyl-carrier-protein] reductase (NADH) (n-C12:1) (rxn08386_c0), EC 1.3.1.9
   H+ + NADH + trans-3-cis-5-dodecenoyl-[acyl-carrier protein] <-> NAD + cis-dodec-5-enoyl-[acyl-carrier protein]  (cytosol)
   Genes: LS483403_1_284

75. enoyl-[acyl-carrier-protein] reductase (NADPH) (n-C12:1) (rxn08387_c0), EC 1.3.1.10, 1.3.1.104, 1.3.1.39
   H+ + NADPH + trans-3-cis-5-dodecenoyl-[acyl-carrier protein] <-> NADP + cis-dodec-5-enoyl-[acyl-carrier protein]  (cytosol)
   Genes: LS483403_1_284

76. 3-oxoacyl-[acyl-carrier-protein] reductase (n-C14:1) (rxn07989_c0), EC 1.1.1.100
   H+ + NADPH + 3-oxo-cis-myristol-7-eoyl-[acyl-carrier protein] <-> NADP + (R)-3-hydroxy-cis-myristol-7-eoyl-[acyl-carrier protein]  (cytosol)

77. 3-hydroxyacyl-[acyl-carrier-protein] dehydratase (n-C14:1) (rxn07977_c0), EC 4.2.1.59
   (R)-3-hydroxy-cis-myristol-7-eoyl-[acyl-carrier protein] -> H2O + trans-3-cis-7-myristoleoyl-[acyl-carrier protein]  (cytosol)
   Genes: LS483403_1_289

78. enoyl-[acyl-carrier-protein] reductase (NADH) (n-C14:1) (rxn08390_c0), EC 1.3.1.9
   H+ + NADH + trans-3-cis-7-myristoleoyl-[acyl-carrier protein] <-> NAD + Tetradecenoyl-ACP  (cytosol)
   Genes: LS483403_1_284

79. enoyl-[acyl-carrier-protein] reductase (NADPH) (n-C14:1) (rxn08391_c0), EC 1.3.1.10, 1.3.1.104, 1.3.1.39
   H+ + NADPH + trans-3-cis-7-myristoleoyl-[acyl-carrier protein] <-> NADP + Tetradecenoyl-ACP  (cytosol)
   Genes: LS483403_1_284

80. 3-oxoacyl-[acyl-carrier-protein] reductase (n-C16:1) (rxn07991_c0), EC 1.1.1.100
   H+ + NADPH + 3-oxo-cis-palm-9-eoyl-[acyl-carrier protein] <-> NADP + (R)-3-hydroxy-cis-palm-9-eoyl-[acyl-carrier protein]  (cytosol)

81. 3-hydroxyacyl-[acyl-carrier-protein] dehydratase (n-C16:1) (rxn07978_c0), EC 4.2.1.59
   (R)-3-hydroxy-cis-palm-9-eoyl-[acyl-carrier protein] -> H2O + trans-3-cis-9-palmitoleoyl-[acyl-carrier protein]  (cytosol)
   Genes: LS483403_1_289

82. enoyl-[acyl-carrier-protein] reductase (NADH) (n-C16:1) (rxn08394_c0), EC 1.3.1.9
   H+ + NADH + trans-3-cis-9-palmitoleoyl-[acyl-carrier protein] <-> NAD + Hexadecenoyl-ACP  (cytosol)
   Genes: LS483403_1_284

83. enoyl-[acyl-carrier-protein] reductase (NADPH) (n-C16:1) (rxn08395_c0), EC 1.3.1.10, 1.3.1.104, 1.3.1.39
   H+ + NADPH + trans-3-cis-9-palmitoleoyl-[acyl-carrier protein] <-> NADP + Hexadecenoyl-ACP  (cytosol)
   Genes: LS483403_1_284

84. 3-oxoacyl-[acyl-carrier-protein] reductase (n-C18:0) (rxn07992_c0), EC 1.1.1.100
   H+ + NADPH + 3-Oxooctadecanoyl-[acyl-carrier protein] <-> NADP + R-3-Hydroxyoctadecanoyl-acyl-carrierprotein-  (cytosol)

85. 3-hydroxyacyl-[acyl-carrier-protein] dehydratase (n-C18:0) (rxn07979_c0), EC 4.2.1.59
   R-3-Hydroxyoctadecanoyl-acyl-carrierprotein- -> H2O + trans-octadec-2-enoyl-[acyl-carrier protein]  (cytosol)
   Genes: LS483403_1_289

86. 3-oxoacyl-[acyl-carrier-protein] reductase (n-C18:1) (rxn07993_c0), EC 1.1.1.100
   H+ + NADPH + 3-oxo-cis-vacc-11-enoyl-[acyl-carrier protein] <-> NADP + (R)-3-hydroxy-cis-vacc-11-enoyl-[acyl-carrier protein]  (cytosol)

87. 3-hydroxyacyl-[acyl-carrier-protein] dehydratase (n-C18:1) (rxn07980_c0), EC 4.2.1.59
   (R)-3-hydroxy-cis-vacc-11-enoyl-[acyl-carrier protein] -> H2O + trans-3-cis-11-vacceoyl-[acyl-carrier protein]  (cytosol)
   Genes: LS483403_1_289

88. enoyl-[acyl-carrier-protein] reductase (NADH) (n-C18:1) (rxn08398_c0), EC 1.3.1.9
   H+ + NADH + trans-3-cis-11-vacceoyl-[acyl-carrier protein] <-> NAD + Octadecenoyl-ACP  (cytosol)
   Genes: LS483403_1_284

89. enoyl-[acyl-carrier-protein] reductase (NADPH) (n-C18:1) (rxn08399_c0), EC 1.3.1.10, 1.3.1.104, 1.3.1.39
   H+ + NADPH + trans-3-cis-11-vacceoyl-[acyl-carrier protein] <-> NADP + Octadecenoyl-ACP  (cytosol)
   Genes: LS483403_1_284

90. fatty-acyl-ACP hydrolase (rxn09456_c0), EC 3.1.2.14
   H2O + Octadecanoyl-ACP -> H+ + ACP + ocdca  (cytosol)